AGORA2 Staphylococcus aureus subsp aureus CGS01: Lysine metabolism
Organism: Staphylococcus aureus subsp aureus CGS01
8 reactions and 9 genes.

- L-Aspartate 4-semialdehyde + Pyruvate <=> 4-hydroxy-tetrahydrodipicolinate + H2O + H+ in the cytosol. 4-hydroxy-tetrahydrodipicolinate synthase, encoded by 543539.3.2613.peg.
- 4-hydroxy-tetrahydrodipicolinate + H+ + NADH <=> H2O + NAD+ + 2,3,4,5-Tetrahydrodipicolinate in the cytosol. 4-hydroxy-tetrahydrodipicolinate reductase, encoded by 543539.3.2614.peg.
- L-glutamate + H2O + H+ + 2,3,4,5-Tetrahydrodipicolinate => LL-2,6-Diaminoheptanedioate + 2-Oxoglutarate in the cytosol. L,L-diaminopimelate aminotransferase (irreversible), encoded by 543539.3.2615.peg.
- LL-2,6-Diaminoheptanedioate <=> meso-2,6-Diaminoheptanedioate in the cytosol. diaminopimelate epimerase (EC 5.1.1.7), encoded by CGSSA01_RS29450.
- meso-2,6-Diaminoheptanedioate + H+ => CO2 + L-lysine in the cytosol. diaminopimelate decarboxylase (EC 4.1.1.20), encoded by 543539.3.15_21.peg.
- H+ + L-lysine => 1,5-Diaminopentane + CO2 in the cytosol. lysine decarboxylase (EC 4.1.1.18), encoded by CGSSA01_RS28105.
- 2-Oxoglutarate + N6-Acetyl-LL-2,6-diaminoheptanedioate <=> N Acetyl L 2 amino 6 oxopimelate + L-glutamate in the cytosol. Acetyl-L,L-diaminopimelate aminotransferase (EC 2.6.1.-), encoded by 543539.3.1963.peg or 543539.3.2616.peg.
- H2O + N6-Acetyl-LL-2,6-diaminoheptanedioate => LL-2,6-Diaminoheptanedioate + Acetate in the cytosol. N-acetyl-L,L-diaminopimelate deacetylase irreversible, encoded by 543539.3.2617_18.peg.

Genes: 543539.3.2615.peg, 543539.3.2614.peg, 543539.3.2613.peg, 543539.3.1963.peg, 543539.3.2616.peg, 543539.3.2617_18.peg, 543539.3.15_21.peg, CGSSA01_RS29450, CGSSA01_RS28105